Lactobacillus plantarum strain RI-140 (Tjmoutinho/Lactobacillus): Phenylalanine metabolism
Organism: Lactiplantibacillus plantarum
3 reactions and 4 genes.
The model file names no subsystems; reactions are grouped by the subsystem or pathway that their identifiers have in BiGG, VMH, KEGG or MetaCyc, so a group may be only a fragment of its pathway.

- H2O + H+ + 2-Phenylacetamide <=> NH3 + PACT in the cytosol. 2-phenylacetamide amidohydrolase (EC 3.5.1.4), encoded by 1590_._369_._peg_._15.
- NAD + CoA + Acetaldehyde <=> NADH + Acetyl-CoA + H+ in the cytosol. acetaldehyde:NAD+ oxidoreductase (CoA-acetylating) (EC 1.2.1.10), encoded by 1590_._369_._peg_._1830 or 1590_._369_._peg_._3103.
- 2-Oxoglutarate + L-Phenylalanine <=> L-Glutamate + Phenylpyruvate in the cytosol. L-Phenylalanine:2-oxoglutarate aminotransferase (EC 2.6.1.1, 2.6.1.5, 2.6.1.57), encoded by 1590_._369_._peg_._2845.

Genes: 1590_._369_._peg_._15, 1590_._369_._peg_._1830, 1590_._369_._peg_._3103, 1590_._369_._peg_._2845